One subsystem of AGORA 1.03 Bifidobacterium longum E18, a genome-scale metabolic model of Bifidobacterium longum E18: 3 reactions and 2 genes.

reaction | equation | compartment | EC | gene rule | PMID
cytochrome-c oxidase (2 protons) | 2 Ferrocytochrome C + 2 H+ + 0.5 O2 → 2 Ferricytochrome c + H2O | cytosol | - | 1322347.3.peg.1511 | -
cytochrome-c oxidase (H+/e- = 2) | 2 Ferrocytochrome C [cytosol] + 6 H+ [cytosol] + 0.5 O2 [cytosol] → 2 Ferricytochrome c [cytosol] + H2O [cytosol] + 4 H+ [extracellular space] | several | 1.9.3.1 | 1322347.3.peg.1511 | -
Inorganic Diphosphatase | H2O + Diphosphate → H+ + 2 phosphate | cytosol | 3.6.1.1 | 1322347.3.peg.247 | -

Subsystem: Oxidative phosphorylation